Steroid hormone biosynthesis in Nocardia nova
Subsystem of 37330.24 (emmamglass/ProbioticsAndWomensHealth), a genome-scale metabolic model of Nocardia nova. It holds 23 reactions and 19 genes.
The model file names no subsystems; reactions are grouped by the subsystem or pathway that their identifiers have in BiGG, VMH, KEGG or MetaCyc, so a group may be only a fragment of its pathway.
Identifiers like miz:BAB75_23870 are KEGG genes, often of other species, which seem to stand in for this genome's matching genes.

- Cortodoxone + NADH + H+ <=> NAD + 17alpha,21-Dihydroxypregnenolone in the cytosol. 11-Deoxycortisol delta5-delat4-isomerase (EC 1.1.1.145, 5.3.3.1), encoded by miz:BAB75_23870 or kal:KALB_3395 or nod:FOH10_03995 or nov:TQ38_027200 or nfa:NFA_22430 or ctes:O987_07595 or nno:NONO_c05340 or nno:NONO_c59430.
- Testosterone + NADH + H+ <=> Androstenediol + NAD in the cytosol. Testosterone delta5-delat4-isomerase (EC 1.1.1.145, 5.3.3.1), encoded by miz:BAB75_23870 or kal:KALB_3395 or nod:FOH10_03995 or nov:TQ38_027200 or nfa:NFA_22430 or ctes:O987_07595 or nno:NONO_c05340 or nno:NONO_c59430.
- NADP + Androstenediol <=> NADPH + H+ + DHA in the cytosol. Androst-5-ene-3beta,17beta-diol:NADP+ oxidoreductase (EC 1.1.1.51), encoded by sphd:HY78_22845.
- DHA + NAD <=> Androstenedione + NADH + H+ in the cytosol. 3Beta-Hydroxyandrost-5-En-17-One:Nad+ 3-Oxidoreductase/Delta5-Delta-4 Isomerase (EC 1.1.1.145, 5.3.3.1), encoded by miz:BAB75_23870 or kal:KALB_3395 or nod:FOH10_03995 or nov:TQ38_027200 or nfa:NFA_22430 or ctes:O987_07595 or nno:NONO_c05340 or nno:NONO_c59430.
- NAD + Testosterone <=> NADH + H+ + Androstenedione in the cytosol. 3-Alpha (17-Beta)-Hydroxysteroid Dehydrogenase (Nad+) (EC 1.1.1.239, 1.1.1.51, 1.1.1.63), encoded by sphd:HY78_22845.
- NADP + Testosterone <=> NADPH + H+ + Androstenedione in the cytosol. Testosterone 17-Beta-Dehydrogenase (Nadp+) (EC 1.1.1.51, 1.1.1.64), encoded by sphd:HY78_22845.
- NAD + Androstenediol <=> NADH + H+ + DHA in the cytosol. Androst-5-ene-3beta,17beta-diol:NAD+ oxidoreductase (EC 1.1.1.51), encoded by sphd:HY78_22845.
- 4-Androsten-16alpha-ol-3,17-dione + NADH + H+ <=> 16alpha-Hydroxydehydroepiandrosterone + NAD in the cytosol. 16alpha-Hydroxyandrost-4-ene-3,17-dione delta5-delat4-isomerase (EC 1.1.1.145, 5.3.3.1), encoded by miz:BAB75_23870 or kal:KALB_3395 or nod:FOH10_03995 or nov:TQ38_027200 or nfa:NFA_22430 or ctes:O987_07595 or nno:NONO_c05340 or nno:NONO_c59430.
- Pregnenolone + NAD <=> Progesterone + NADH + H+ in the cytosol. Pregnenolone:NAD+ 3-oxidoreductase (EC 1.1.1.145, 5.3.3.1), encoded by miz:BAB75_23870 or kal:KALB_3395 or nod:FOH10_03995 or nov:TQ38_027200 or nfa:NFA_22430 or ctes:O987_07595 or nno:NONO_c05340 or nno:NONO_c59430.
- 5alpha-Pregnane-3,20-dione + NADP <=> NADPH + H+ + Progesterone in the cytosol. 5alpha-pregnane-3,20-dione:NADP+ 5-oxidoreductase (EC 1.3.1.22, 1.3.1.30), encoded by lla:L176238.
- Cortisol + NADH + H+ <=> 11beta,17alpha,21-Trihydroxypregnenolone + NAD in the cytosol. Cortisol delta5-delat4-isomerase (EC 1.1.1.145, 5.3.3.1), encoded by miz:BAB75_23870 or kal:KALB_3395 or nod:FOH10_03995 or nov:TQ38_027200 or nfa:NFA_22430 or ctes:O987_07595 or nno:NONO_c05340 or nno:NONO_c59430.
- 21-Hydroxypregnenolone + NAD <=> DOC + NADH + H+ in the cytosol. 21-Hydroxypregnenolone:NAD+ 3-oxidoreductase (EC 1.1.1.145, 5.3.3.1), encoded by miz:BAB75_23870 or kal:KALB_3395 or nod:FOH10_03995 or nov:TQ38_027200 or nfa:NFA_22430 or ctes:O987_07595 or nno:NONO_c05340 or nno:NONO_c59430.
- NADPH + H+ + DOC <=> Allopregnane-21-ol-3,20-dione + NADP in the cytosol. 5alpha-Dihydrodeoxycorticosterone:NADP+ 5-oxidoreductase (EC 1.3.1.30), encoded by lla:L176238.
- 17alpha-Hydroxypregnenolone + NAD <=> 17alpha-Hydroxyprogesterone + NADH + H+ in the cytosol. 17alpha-Hydroxypregnenolone:NAD+ 3-oxidoreductase (EC 1.1.1.145, 5.3.3.1), encoded by miz:BAB75_23870 or kal:KALB_3395 or nod:FOH10_03995 or nov:TQ38_027200 or nfa:NFA_22430 or ctes:O987_07595 or nno:NONO_c05340 or nno:NONO_c59430.
- Cortol + NAD <=> Urocortisol + NADH + H+ in the cytosol. Cortol:NAD+ oxidoreductase (EC 1.1.1.53), encoded by led:BBK82_37540 or spha:D3Y57_15355 or nno:NONO_c48960 or nno:NONO_c26260 or nno:NONO_c59020 or nno:NONO_c58990 or nsr:NS506_05856.
- Cortolone + NAD <=> Urocortisone + NADH + H+ in the cytosol. Cortolone:NAD+ oxidoreductase (EC 1.1.1.53), encoded by led:BBK82_37540 or spha:D3Y57_15355 or nno:NONO_c48960 or nno:NONO_c26260 or nno:NONO_c59020 or nno:NONO_c58990 or nsr:NS506_05856.
- 3alpha,20alpha,21-Trihydroxy-5beta-pregnane-11-one + NAD <=> 5beta-Pregnane-3alpha,21-diol-11,20-dione + NADH + H+ in the cytosol. 3Alpha,20Alpha,21-Trihydroxy-5Beta-Pregnane-11-One:Nad+ Oxidoreductase (EC 1.1.1.53), encoded by led:BBK82_37540 or spha:D3Y57_15355 or nno:NONO_c48960 or nno:NONO_c26260 or nno:NONO_c59020 or nno:NONO_c58990 or nsr:NS506_05856.
- Diol + NAD <=> 3alpha-Hydroxy-5beta-pregnane-20-one + NADH + H+ in the cytosol. Pregnanediol:NAD+ oxidoreductase (EC 1.1.1.53), encoded by led:BBK82_37540 or spha:D3Y57_15355 or nno:NONO_c48960 or nno:NONO_c26260 or nno:NONO_c59020 or nno:NONO_c58990 or nsr:NS506_05856.
- Estradiol + NAD <=> Estrone + NADH + H+ in the cytosol. 17beta,20alpha-hydroxysteroid dehydrogenase (EC 1.1.1.51, 1.1.1.62), encoded by sphd:HY78_22845.
- NADP + Estradiol <=> NADPH + H+ + Estrone in the cytosol. 17beta,20alpha-hydroxysteroid dehydrogenase (EC 1.1.1.51, 1.1.1.62), encoded by sphd:HY78_22845.
- 2-OH-Estradiol + S-Adenosyl-L-methionine <=> 2-Methoxyestradiol-17beta + S-Adenosyl-homocysteine + H+ in the cytosol. rxn03260 (EC 2.1.1.6), encoded by mjd:JDM601_1858.
- 2-Hydroxyestrone + S-Adenosyl-L-methionine <=> 2-Methoxyestrone + S-Adenosyl-homocysteine + H+ in the cytosol. S-Adenosyl-L-Methionine:2-Hydroxyestrone O-Methyltransferase (EC 2.1.1.6), encoded by mjd:JDM601_1858.
- Estrone 3-sulfate + H2O => Sulfate + H+ + Estrone in the cytosol. Estrone 3-sulfate sulfohydrolase (EC 3.1.6.1, 3.1.6.2), encoded by vir:X953_15095.

Genes: miz:BAB75_23870, kal:KALB_3395, nod:FOH10_03995, nov:TQ38_027200, nfa:NFA_22430, ctes:O987_07595, nno:NONO_c05340, nno:NONO_c59430, led:BBK82_37540, spha:D3Y57_15355, nno:NONO_c48960, nno:NONO_c26260, nno:NONO_c59020, nno:NONO_c58990, nsr:NS506_05856, sphd:HY78_22845, mjd:JDM601_1858, lla:L176238, vir:X953_15095